One subsystem of Model Exported from COBRA Toolbox (emilpaulitz/PCM), a genome-scale metabolic model of an organism or community that the file does not name: 5 reactions and 3 genes.

1. violaxanthin-neoxanthin isomerase (epoxide-opening), EC 5.3.99.9
   Violaxanthin ⇌ neoxanthin  (chloroplast)

2. rxn04758, EC 1.14.15.24
   neoxanthin ⇌ 9'-cis-Neoxanthin  (chloroplast)
   Genes: ATN13_4G32730 or ATN13_5G51690

3. 9'-cis-Neoxanthin:9-cis-epoxycarotenoid dioxygenase, EC 1.13.11.51
   O2, oxygen + 9'-cis-Neoxanthin ⇌ Xanthoxin + C25-Allenic-apo-aldehyde  (chloroplast)
   Genes: ATN13_3G23570

4. Xanthoxin transporter, precursor for ABA production
   Xanthoxin [chloroplast] → Xanthoxin [cytosol]
   Note: 10.1073/pnas.2502160122

Boundary reactions, chloroplast, leaves the system: C25-Allenic-apo-aldehyde.

Genes: ATN13_4G32730, ATN13_5G51690, ATN13_3G23570

Subsystem: ABA precursors